lane122s000607_bin.1.p (franciscozorrilla/soil_auxo): Glyoxylate Metabolism
Organism: an organism or community that the file does not name
5 reactions and 3 genes.
The model file names no subsystems; reactions are grouped by the subsystem or pathway that their identifiers have in BiGG, VMH, KEGG or MetaCyc, so a group may be only a fragment of its pathway.

reaction | equation | compartment | EC | gene rule | PMID
4HGLSD | L 4 Hydroxyglutamate semialdehyde + H2O + NAD+ ⇌ L erythro 4 Hydroxyglutamate + 2 H+ + NADH | cytosol | 1.2.1.88 | NODE_826_length_2993_cov_0_963306_4 | -
DHGLYH: Dehydroglycine Hydratase | Dehydroglycine + H2O + H+ → Glyoxylate + Ammonium | cytosol | - | none (spontaneous) | -
GLXCL: Glyoxalate carboligase | 2 Glyoxylate + H+ → 2-Hydroxy-3-oxopropanoate + CO2 | cytosol | 4.1.1.47 | NODE_1980_length_1678_cov_1_583385_2 | -
GLYCLTDx: Glycolate dehydrogenase (NAD) | Glyoxylate + H+ + NADH → Glycolate + NAD+ | cytosol | 1.1.1.26, 1.1.1.29, 1.1.1.79 | NODE_345_length_4637_cov_2_044956_4 | -
GLYCLTDy: Glycolate dehydrogenase (NADP) | Glyoxylate + H+ + NADPH → Glycolate + NADP+ | cytosol | 1.1.1.79 | NODE_345_length_4637_cov_2_044956_4 | -

Genes: NODE_826_length_2993_cov_0_963306_4, NODE_1980_length_1678_cov_1_583385_2, NODE_345_length_4637_cov_2_044956_4